A KEGG organism pathway
Organism: Metallosphaera sedula Ron 12/II (Prokaryotes > Archaea > Thermoproteota > Metallosphaera)
Genes are placed on KEGG's reference pathway by orthology. The organism may not use every step.

Reactions:
* Acetoacetyl-[acp] <=> (3R)-3-Hydroxybutanoyl-[acyl-carrier protein]. (3R)-3-Hydroxybutanoyl-[acyl-carrier protein] + NADP+ <=> Acetoacetyl-[acp] + NADPH + H+ (R04533, EC 1.1.1.100). Catalysed by 3-oxoacyl-[acyl-carrier protein] reductase: DFR88_00390, DFR88_01475, DFR88_04885, DFR88_07800, DFR88_09430.
* 3-Oxohexanoyl-[acp] <=> (3R)-3-Hydroxyhexanoyl-[acyl-carrier protein]. (3R)-3-Hydroxyhexanoyl-[acyl-carrier protein] + NADP+ <=> 3-Oxohexanoyl-[acp] + NADPH + H+ (R04953, EC 1.1.1.100). Catalysed by 3-oxoacyl-[acyl-carrier protein] reductase: DFR88_00390, DFR88_01475, DFR88_04885, DFR88_07800, DFR88_09430.
* 3-Oxooctanoyl-[acp] <=> (3R)-3-Hydroxyoctanoyl-[acyl-carrier protein]. (3R)-3-Hydroxyoctanoyl-[acyl-carrier protein] + NADP+ <=> 3-Oxooctanoyl-[acp] + NADPH + H+ (R04536, EC 1.1.1.100). Catalysed by 3-oxoacyl-[acyl-carrier protein] reductase: DFR88_00390, DFR88_01475, DFR88_04885, DFR88_07800, DFR88_09430.
* 3-Oxodecanoyl-[acp] <=> (3R)-3-Hydroxydecanoyl-[acyl-carrier protein]. (3R)-3-Hydroxydecanoyl-[acyl-carrier protein] + NADP+ <=> 3-Oxodecanoyl-[acp] + NADPH (R04534, EC 1.1.1.100). Catalysed by 3-oxoacyl-[acyl-carrier protein] reductase: DFR88_00390, DFR88_01475, DFR88_04885, DFR88_07800, DFR88_09430.
* 3-Oxododecanoyl-[acp] <=> (3R)-3-Hydroxydodecanoyl-[acyl-carrier protein]. (3R)-3-Hydroxydodecanoyl-[acyl-carrier protein] + NADP+ <=> 3-Oxododecanoyl-[acp] + NADPH + H+ (R04964, EC 1.1.1.100). Catalysed by 3-oxoacyl-[acyl-carrier protein] reductase: DFR88_00390, DFR88_01475, DFR88_04885, DFR88_07800, DFR88_09430.
* 3-Oxotetradecanoyl-[acp] <=> (3R)-3-Hydroxytetradecanoyl-[acyl-carrier protein]. (3R)-3-Hydroxytetradecanoyl-[acyl-carrier protein] + NADP+ <=> 3-Oxotetradecanoyl-[acp] + NADPH + H+ (R04566, EC 1.1.1.100). Catalysed by 3-oxoacyl-[acyl-carrier protein] reductase: DFR88_00390, DFR88_01475, DFR88_04885, DFR88_07800, DFR88_09430.
* 3-Oxohexadecanoyl-[acp] <=> (3R)-3-Hydroxypalmitoyl-[acyl-carrier protein]. (3R)-3-Hydroxypalmitoyl-[acyl-carrier protein] + NADP+ <=> 3-Oxohexadecanoyl-[acp] + NADPH + H+ (R04543, EC 1.1.1.100). Catalysed by 3-oxoacyl-[acyl-carrier protein] reductase: DFR88_00390, DFR88_01475, DFR88_04885, DFR88_07800, DFR88_09430.
* Hexadecanoic acid => Palmitoyl-CoA. ATP + Hexadecanoic acid + CoA <=> AMP + Palmitoyl-CoA + Diphosphate (R01280, EC 6.2.1.3). Catalysed by long-chain-fatty-acid---CoA ligase: DFR88_01435, DFR88_10200.
* 3-Oxoacyl-[acyl-carrier protein] <=> (3R)-3-Hydroxyacyl-[acyl-carrier protein]. (3R)-3-Hydroxyacyl-[acyl-carrier protein] + NADP+ <=> 3-Oxoacyl-[acyl-carrier protein] + NADPH + H+ (R02767, EC 1.1.1.100). Catalysed by 3-oxoacyl-[acyl-carrier protein] reductase: DFR88_00390, DFR88_01475, DFR88_04885, DFR88_07800, DFR88_09430.
* 3-Oxostearoyl-[acp] <=> (3R)-3-Hydroxyoctadecanoyl-[acyl-carrier protein]. 3-Oxostearoyl-[acp] + NADPH + H+ <=> (3R)-3-Hydroxyoctadecanoyl-[acyl-carrier protein] + NADP+ (R07763, EC 1.1.1.100). Catalysed by 3-oxoacyl-[acyl-carrier protein] reductase: DFR88_00390, DFR88_01475, DFR88_04885, DFR88_07800, DFR88_09430.
* Long-chain fatty acid => Long-chain acyl-CoA. ATP + Long-chain fatty acid + CoA <=> AMP + Diphosphate + Long-chain acyl-CoA (R00390, EC 6.2.1.3). Catalysed by long-chain-fatty-acid---CoA ligase: DFR88_01435, DFR88_10200.

Name of this pathway: Fatty acid biosynthesis - Metallosphaera sedula Ron 12/II
KEGG pathway mpru00061
Class: Metabolism > Lipid metabolism

Modules complete in this genome:
* beta-Oxidation, acyl-CoA synthesis (M00086)
